# Glycerophospholipid metabolism - Alteromonas sp. RKMC-009
KEGG pathway alr00564
Organism: Alteromonas sp. RKMC-009 (Prokaryotes > Bacteria > other Gammaproteobacteria > Alteromonas)
Projected from a reference pathway through KEGG orthologs, so not all of it need apply to this organism.
Class: Metabolism > Lipid metabolism

[Phosphatidylethanolamine (PE) biosynthesis, PA => PS => PE (module M00093, complete in this genome)]
Step 1: Phosphatidate => CDP-diacylglycerol. CTP + Phosphatidate <=> Diphosphate + CDP-diacylglycerol (R01799, EC 2.7.7.41). Catalysed by phosphatidate cytidylyltransferase: DS731_06135.
Step 2: CDP-diacylglycerol => Phosphatidylserine. CDP-diacylglycerol + L-Serine <=> CMP + Phosphatidylserine (R01800, EC 2.7.8.8). Catalysed by CDP-diacylglycerol---serine O-phosphatidyltransferase: pssA (DS731_14030).
Step 3: Phosphatidylserine => Phosphatidylethanolamine. Phosphatidylserine <=> Phosphatidylethanolamine + CO2 (R02055, EC 4.1.1.65). Catalysed by phosphatidylserine decarboxylase: psd (DS731_18620).

[Further reactions]
* Phosphatidylcholine => Phosphatidate. Phosphatidylcholine + H2O <=> Phosphatidate + Choline (R01310, EC 3.1.4.4). Catalysed by phospholipase D1/2: DS731_17275.
* 1,2-Diacyl-sn-glycerol => Phosphatidate. ATP + 1,2-Diacyl-sn-glycerol <=> ADP + Phosphatidate (R02240, EC 2.7.1.107). Catalysed by diacylglycerol kinase (ATP): DS731_05195; diacylglycerol kinase (ATP): DS731_10235.
* Phosphatidylcholine => 1-Acyl-sn-glycero-3-phosphocholine. Phosphatidylcholine + H2O <=> 1-Acyl-sn-glycero-3-phosphocholine + Fatty acid (R01315, EC 3.1.1.4). Catalysed by phospholipase A1/A2: DS731_14550; TAG lipase / steryl ester hydrolase / phospholipase A2 / LPA acyltransferase: DS731_13700.
* Phosphatidylcholine => 2-Acyl-sn-glycero-3-phosphocholine. Phosphatidylcholine + H2O <=> 2-Acyl-sn-glycero-3-phosphocholine + Fatty acid (R01316, EC 3.1.1.32). Catalysed by phospholipase A1/A2: DS731_14550.
* sn-Glycero-3-phosphocholine => sn-Glycerol 3-phosphate + Choline. sn-Glycero-3-phosphocholine + H2O <=> Choline + sn-Glycerol 3-phosphate (R01030, EC 3.1.4.46). Catalysed by glycerophosphoryl diester phosphodiesterase: glpQ (DS731_07225), DS731_18630.
* sn-Glycerol 3-phosphate <=> Glycerone phosphate. sn-Glycerol 3-phosphate + NAD+ <=> Glycerone phosphate + NADH + H+ (R00842, EC 1.1.1.94). Catalysed by glycerol-3-phosphate dehydrogenase (NAD(P)+): gpsA (DS731_18665).
* 1-Acyl-sn-glycerol 3-phosphate => Phosphatidate. Phosphatidate + CoA <=> 1-Acyl-sn-glycerol 3-phosphate + Acyl-CoA (R02241, EC 2.3.1.51). Catalysed by 1-acyl-sn-glycerol-3-phosphate acyltransferase: DS731_16280; TAG lipase / steryl ester hydrolase / phospholipase A2 / LPA acyltransferase: DS731_13700.
* sn-Glycerol 3-phosphate <=> Glycerone phosphate. sn-Glycerol 3-phosphate + NADP+ <=> Glycerone phosphate + NADPH + H+ (R00844, EC 1.1.1.94). Catalysed by glycerol-3-phosphate dehydrogenase (NAD(P)+): gpsA.
* sn-Glycerol 3-phosphate => 1-Acyl-sn-glycerol 3-phosphate. sn-Glycerol 3-phosphate + Acyl-CoA <=> 1-Acyl-sn-glycerol 3-phosphate + CoA (R00851, EC 2.3.1.15). Catalysed by glycerol-3-phosphate O-acyltransferase: DS731_21265.
* sn-Glycerol 3-phosphate => 1-Acyl-sn-glycerol 3-phosphate. Acyl phosphate + sn-Glycerol 3-phosphate <=> 1-Acyl-sn-glycerol 3-phosphate + Orthophosphate (R12241, EC 2.3.1.275). Catalysed by acyl phosphate:glycerol-3-phosphate acyltransferase: plsY (DS731_03975).
* Phosphatidylserine => 2-Acyl-sn-glycero-3-phosphoserine. Phosphatidylserine + H2O <=> 2-Acyl-sn-glycero-3-phosphoserine + Fatty acid (R04034, EC 3.1.1.32). Catalysed by phospholipase A1/A2: DS731_14550.
* Phosphatidylethanolamine => Phosphatidate. Phosphatidylethanolamine + H2O <=> Ethanolamine + Phosphatidate (R02051, EC 3.1.4.4). Catalysed by phospholipase D1/2: DS731_17275.
* Phosphatidylethanolamine => 1-Acyl-sn-glycero-3-phosphoethanolamine. Phosphatidylethanolamine + H2O <=> 1-Acyl-sn-glycero-3-phosphoethanolamine + Fatty acid (R02053, EC 3.1.1.4). Catalysed by phospholipase A1/A2: DS731_14550; TAG lipase / steryl ester hydrolase / phospholipase A2 / LPA acyltransferase: DS731_13700.
* sn-Glycero-3-phosphoethanolamine => Ethanolamine + sn-Glycerol 3-phosphate. sn-Glycero-3-phosphoethanolamine + H2O <=> Ethanolamine + sn-Glycerol 3-phosphate (R01470, EC 3.1.4.46). Catalysed by glycerophosphoryl diester phosphodiesterase: glpQ, DS731_18630.
* Phosphatidylethanolamine => 2-Acyl-sn-glycero-3-phosphoethanolamine. Phosphatidylethanolamine + H2O <=> 2-Acyl-sn-glycero-3-phosphoethanolamine + Fatty acid (R02054, EC 3.1.1.32). Catalysed by phospholipase A1/A2: DS731_14550.
* CDP-diacylglycerol => Phosphatidylglycerophosphate. CDP-diacylglycerol + sn-Glycerol 3-phosphate <=> CMP + Phosphatidylglycerophosphate (R01801, EC 2.7.8.5). Catalysed by CDP-diacylglycerol---glycerol-3-phosphate 3-phosphatidyltransferase: pgsA (DS731_11275).
* Phosphatidylglycerophosphate => Phosphatidylglycerol. Phosphatidylglycerophosphate + H2O <=> Phosphatidylglycerol + Orthophosphate (R02029, EC 3.1.3.27). Catalysed by phosphatidylglycerophosphatase A: DS731_14135; phosphatidylglycerophosphatase C: DS731_00025.

[Other genes on the map]
* DS731_18690: alpha/beta fold hydrolase [K01048; EC 3.1.1.5]

[Modules complete in this genome]
* Phosphatidylethanolamine (PE) biosynthesis, PA => PS => PE (M00093)
